modelSbo (franciscozorrilla/Chalmers-iGEM2018): Lysine biosynthesis
Organism: an organism or community that the file does not name
16 reactions and 17 genes.

1. aspartate kinase (r_0215), EC 2.7.2.4
   ATP + L-aspartate → 4-phospho-L-aspartate + ADP  (cytoplasm)
   Genes: KQC44364.1
   Note: Reaction included by getModelFromHomology

2. aspartate-semialdehyde dehydrogenase (r_0219), EC 1.2.1.11
   4-phospho-L-aspartate + H+ + NADPH → L-aspartate 4-semialdehyde + NADP(+) + phosphate  (cytoplasm)
   Genes: KQC44820.1
   Note: Reaction included by getModelFromHomology

3. homoserine dehydrogenase (NADH) (r_0546), EC 1.1.1.3
   H+ + L-aspartate 4-semialdehyde + NADH → L-homoserine + NAD  (cytoplasm)
   Genes: KQC42848.1
   Note: Reaction included by getModelFromHomology

4. homoserine dehydrogenase (NADP) (r_0547), EC 1.1.1.3
   H+ + L-aspartate 4-semialdehyde + NADPH → L-homoserine + NADP(+)  (cytoplasm)
   Genes: KQC42848.1
   Note: Reaction included by getModelFromHomology

5. homocitrate synthase (r_0543), EC 2.3.3.14
   2-oxoglutarate + acetyl-CoA + H2O → CoA + H+ + homocitrate  (nucleus)
   Genes: KQC45082.1 or KQC45128.1
   Note: Reaction included by getModelFromHomology

6. homocitrate synthase (r_1838), EC 2.3.3.14
   2-oxoglutarate + acetyl-CoA + H2O → CoA + H+ + homocitrate  (mitochondrion)
   Genes: KQC45082.1 or KQC45128.1
   Note: Reaction included by getModelFromHomology

7. 2-methylcitrate dehydratase (r_0027), EC 4.2.1.36
   homocitrate ⇌ but-1-ene-1,2,4-tricarboxylic acid + H2O  (mitochondrion)
   Genes: KQC44750.1
   Note: Reaction included by getModelFromHomology

8. homoacontinate hydratase (r_0542), EC 4.2.1.36
   but-1-ene-1,2,4-tricarboxylic acid + H2O ⇌ homoisocitrate  (mitochondrion)
   Genes: KQC42388.1 or KQC43149.1 or KQC44750.1
   Note: Reaction included by getModelFromHomology

9. homoisocitrate dehydrogenase (r_0545), EC 1.1.1.87
   homoisocitrate + NAD → 2-oxoadipic acid + CO2 + H+ + NADH  (mitochondrion)
   Genes: KQC41021.1 or KQC43295.1
   Note: Reaction included by getModelFromHomology

10. 2-aminoadipate transaminase (r_0018), EC 2.6.1.39, 2.6.1.57, 2.6.1.7
   2-oxoadipic acid + L-glutamate ⇌ 2-oxoglutarate + L-2-aminoadipate  (cytoplasm)
   Genes: KQC43024.1 or KQC44052.1 or KQC44463.1
   Note: Reaction included by getModelFromHomology

11. phenylalanine transaminase (r_0851), EC 2.6.1.39, 2.6.1.57
   2-oxoglutarate + L-phenylalanine ⇌ keto-phenylpyruvate + L-glutamate  (cytoplasm)
   Genes: KQC44052.1
   Note: Reaction included by getModelFromHomology

12. saccharopine dehydrogenase (NADP, L-glutamate forming) (r_0989), EC 1.5.1.10
   H+ + L-allysine + L-glutamate + NADPH → H2O + L-saccharopine + NADP(+)  (cytoplasm)
   Genes: KQC41304.1
   Note: Reaction included by getModelFromHomology

13. saccharopine dehydrogenase (NAD, L-lysine forming) (r_0988), EC 1.5.1.7
   H2O + L-saccharopine + NAD → 2-oxoglutarate + H+ + L-lysine + NADH  (cytoplasm)
   Genes: KQC43177.1
   Note: Reaction included by getModelFromHomology

14. tryptophan transaminase (r_1056), EC 2.6.1.39, 2.6.1.57
   2-oxoglutarate + L-tryptophan → indole-3-pyruvate + L-glutamate  (cytoplasm)
   Genes: KQC44052.1
   Note: Reaction included by getModelFromHomology

15. tyrosine transaminase (r_1063), EC 2.6.1.39, 2.6.1.57
   3-(4-hydroxyphenyl)pyruvate + L-glutamate ⇌ 2-oxoglutarate + L-tyrosine  (cytoplasm)
   Genes: KQC44052.1
   Note: Reaction included by getModelFromHomology

16. L-aminoadipate-semialdehyde dehydrogenase (NADPH) (r_0678), EC 1.2.1.31, 1.2.1.95, 2.7.8.7
   ATP + H+ + L-2-aminoadipate + NADPH → AMP + diphosphate + L-allysine + NADP(+)  (cytoplasm)
   Genes: KQC45525.1 and KQC44011.1
   Note: Reaction included by getModelFromHomology